Exchange and demand reactions in Cryptococcus gattii
Subsystem of Cryptococcus_gattii_nt_10_gca_000935105.Cryp_gatt_NT-10_V1-O--161.4899768061569 (zoey-rw/soil_microbe_GEMs), a genome-scale metabolic model of Cryptococcus gattii. It holds 203 reactions.

Boundary reactions, extracellular, both ways: 2-methylbutyrate; 3-methylbutanoate; 8-amino-7-oxononanoic acid zwitterion; adenine; adenosine; beta-alanine zwitterion; L-argininium; ash 1 g; L-asparagine zwitterion; L-aspartate; citrate(3-); CMP(2-); cytosine; L-cysteine zwitterion; cytidine; 2'-deoxyadenosine; 7,8-diaminononanoate cation; 2'-deoxycytidine; 2'-deoxyguanosine; fumarate(2-); L-glutamine zwitterion; glycine betaine; guanosine; guanine; L-histidine zwitterion; L-lysinium; maltose; 3-(methylthio)propionate; L-ornithinium(1+); oxalate(2-); phosphonatoenolpyruvate; L-phenylalanine zwitterion; keto-phenylpyruvate; hydrogenphosphate; (R)-pantothenate; pyruvate; riboflavin(1-); sphinganine(1+); succinate(2-); thymidine; L-tryptophan zwitterion; L-tyrosine zwitterion; UMP(2-); Uracil; uridine; 9H-xanthine; xanthosine; butyrate; furfuryl alcohol; (S)-lactate; isocitric acid; (R)-lactate; (9Z)-hexadecenoate; palmitate; tetradecanoate; (10E)-heptadecenoate; biotinate; L-methionine zwitterion; torularhodin; torulene; S-adenosyl-4-methylthio-2-oxobutanoate; ergosterol; zymosterol ester; siroheme(8-); D-threitol; L-threitol; lycopene; butan-1-ol; folate(2-); tetrahydropteroyl di-L-glutamate; 2,5-furandimethanol; pseudouridine; coniferol; guaiacol; D-alanine zwitterion; putrescine; oxaloacetate(2-); furfural; meso-butane-2,3-diol; salicyl alcohol; 2-methylbutanal; 2-methylbutan-1-ol; 2-oxobutanoate; 2-phenylethanol; 3,4-dihydroxybenzoate; 3-carboxy-3-hydroxy-4-methylpentanoate; (S)-3-methyl-2-oxopentanoate; 3-methylthiopropanal; 4-ammoniobutanal; 4-aminobutanoate; 4-ethylphenol; (4-hydroxyphenyl)acetaldehyde; 5-amino-4-oxopentanoate; D-arabinitol; L-arabinitol; acetoacetate; acetaldehyde; N-acetyl-D-glucosamine; acetate; (R)-acetoin; alpha-D-galactosyl-(1->3)-1D-myo-inositol; 2-oxoglutarate; L-alanine zwitterion; S-adenosyl-L-methionine zwitterion; betaine aldehyde; 3-beta-D-galactosyl-sn-glycerol; (R,R)-butane-2,3-diol; benzyl alcohol; benzaldehyde; Catechol; Chitin monomer; cholesterol ester; cholesterol; choline; carbon dioxide; L-cystathionine dizwitterion; dihydroxyacetone; N,N-dimethylethanolamine; N,N-dimethylglycine zwitterion; dTMP(2-); dTTP(4-); epimelibiose; D-erythrose; L-erythrulose; erythritol; ethanolaminium(1+); ethylene glycol; ethanol; iron(2+); formate; D-fructose; sn-glycero-3-phosphocholine; D-galactopyranose; D-glucosamine(1+); gentiobiose; glycolaldehyde; alpha-D-glucose; L-glutamate; glyoxylate; Glycogen C6H10O5; D-glycerate; glycerol; glycine zwitterion; reduced glutathione; water; 5-hydroxymethylfurfural; D-ribulose; isoamyl acetate; isoamylol; isobutanol.
Boundary reactions, extracellular, both ways: 3-(indol-3-yl)pyruvate; myo-inositol; L-leucine zwitterion; (R)-mandelate; (S)-mandelate; D-mannose; methanol; N-methylethanolamine; (S)-methylmalonate semialdehyde; D-mannitol; malonate semialdehyde; nitrite; ammonium; dioxygen; phenylacetaldehyde; adenosine 3',5'-bismonophosphate(4-); (S)-3-hydroxyisobutyrate; tetrahydropteroyltri-L-glutamate(4-); phenylglyoxylate; propionate; L-proline zwitterion; D-ribitol; L-rhamnono-1,4-lactone; L-rhamnonate; D-ribose; N-ribosylnicotinamide; salicin; sarcosine zwitterion; D-sorbitol; L-serine zwitterion; geranylgeranyl diphosphate(3-); L-sorbopyranose; succinicate semialdehyde(1-); H+; thiamine(1+); L-threonine zwitterion; alpha,alpha-trehalose; 2-(4-hydroxyphenyl)ethanol; L-valine zwitterion; vanillate; xylitol; D-xylulose; zymosterol; 2-deoxy-D-ribose 5-phosphate; O-phosphonato-L-serine; alpha-D-glucose 1-phosphate(2-); alpha-D-mannose 6-phosphate(2-); diphosphate(3-); hexadecanal; N-acetyl-L-glutamate(2-); trans-4-coumarate(1-).
Boundary reactions, cytosol, leaves the system: ash 1 g; biomass 1 gDCW.